Path2Models BMID000000140344: Valine, leucine and isoleucine degradation
Organism: Anaplasma phagocytophilum (strain HZ)
5 reactions and 10 genes.
The model assigns no subsystems; reactions are grouped by the KEGG pathway of their KEGG reaction, so a group may be only a fragment of its pathway. Arrows are two-way because the pipeline did not curate directions.

- H(+) + (S)-methylmalonyl-CoA(5-) + ADP + phosphate ⇌ ATP + bicarbonate + propionyl-CoA(4-) in the intracellular. Propanoyl-CoA:carbon-dioxide ligase (ADP-forming) (EC 6.4.1.3), encoded by APH_0364 or APH_0415.
- 2 H(+) + (S)-3-methyl-2-oxovalerate + Thiamine diphosphate ⇌ CO(2) + 2-Methyl-1-hydroxybutyl-TPP in the intracellular. R07603 (EC 1.2.4.4), encoded by APH_0065 or APH_0393 or APH_1070.
- H(+) + [Dihydrolipoyllysine-residue (2-methylpropanoyl)transferase] S-(2-methylbutanoyl)dihydrolipoyllysine + Thiamine diphosphate ⇌ 2-Methyl-1-hydroxybutyl-TPP + Enzyme N6-(lipoyl)lysine in the intracellular. R07604 (EC 1.2.4.4), encoded by APH_0065 or APH_0393 or APH_1070.
- H(+) + NADH(2-) + Enzyme N6-(lipoyl)lysine ⇌ dihydrolipoylprotein + NAD(+) in the intracellular. enzyme N6-(dihydrolipoyl)lysine:NAD+ oxidoreductase (EC 1.8.1.4), encoded by APH_0065 or APH_0393 or APH_1070 or APH_0863 or APH_1198 or APH_0082 or APH_1257 or APH_1308.
- dihydrolipoylprotein + 2-methylbutanoyl-CoA ⇌ CoA + [Dihydrolipoyllysine-residue (2-methylpropanoyl)transferase] S-(2-methylbutanoyl)dihydrolipoyllysine in the intracellular. (S)-2-methylbutanoyl-CoA:enzyme N6-(dihydrolipoyl)lysine S-(2-methylbutanoyl)transferase (EC 2.3.1.168), encoded by APH_0065 or APH_0393 or APH_1070.

Genes: APH_0065, APH_0393, APH_1070, APH_0863, APH_1198, APH_0082, APH_1257, APH_1308, APH_0364, APH_0415